Bacteroides_36 (cgj-tang/MAMBO_MCMC_run): Lipopolysaccharide biosynthesis
Organism: an organism or community that the file does not name
18 reactions and 9 genes.
The model file names no subsystems; reactions are grouped by the subsystem or pathway that their identifiers have in BiGG, VMH, KEGG or MetaCyc, so a group may be only a fragment of its pathway.

- UDP-N-acetylglucosamine + HMA → UDP-3-O-(beta-hydroxymyristoyl)-N-acetylglucosamine + ACP in the cytosol_0. 3 Hydroxytetradecanoly acyl carrier protein UDP N acetyl (EC 2.3.1.129), encoded by (kb|g.1754.peg.2305) or (kb|g.1754.peg.598).
- H2O + UDP-3-O-(beta-hydroxymyristoyl)-N-acetylglucosamine → Acetate + UDP-3-O-(beta-hydroxymyristoyl)-D-glucosamine in the cytosol_0. UDP-3-O-acetylglucosamine deacetylase (EC 3.5.1.108), encoded by unknown gene.
- UDP-3-O-(beta-hydroxymyristoyl)-D-glucosamine + HMA → H+ + UDP-2,3-bis(3-hydroxytetradecanoyl)glucosamine + ACP in the cytosol_0. UDP-3-O-(3-hydroxymyristoyl)glucosamine acyltransferase (EC 2.3.1.191), encoded by kb|g.1754.peg.2660.
- UDP-2,3-bis(3-hydroxytetradecanoyl)glucosamine + Lipid X ⇌ UDP + Lipid A disaccharide in the cytosol_0. UDP-2,3-bis(3-hydroxytetradecanoyl)-beta-D-glucosamine:2,3-bis-(3- (EC 2.4.1.182), encoded by kb|g.1754.peg.1519.
- ATP + Lipid A disaccharide ⇌ ADP + Lipid IV(A) in the cytosol_0. ATP:2,3,2',3'-tetrakis(3-hydroxytetradecanoyl)-D-glucosaminyl-beta- (EC 2.7.1.130), encoded by kb|g.1754.peg.439.
- CMP-KDO + Lipid IV(A) → CMP + KDO-lipid IV(A) in the cytosol_0. 3-deoxy-D-manno-octulosonic acid transferase (EC 2.4.99.12), encoded by unknown gene.
- CMP-KDO + KDO-lipid IV(A) → CMP + kdo2-lipid iva in the cytosol_0. 3-deoxy-D-manno-octulosonic acid transferase (EC 2.4.99.13), encoded by unknown gene.
- kdo2-lipid iva + Dodecanoyl-ACP → Lauroyl-KDO2-lipid IV(A) + ACP in the cytosol_0. Endotoxin Synthesis (lauroyl transferase) (EC 2.3.1.-, 2.3.1.241), encoded by kb|g.1754.peg.322.
- Lauroyl-KDO2-lipid IV(A) + Myristoyl-ACP → kdo2-lipid a + ACP in the cytosol_0. Endotoxin Synthesis (myristoyl transferase) (EC 2.3.1.-), encoded by unknown gene.
- H2O + UDP-2,3-bis(3-hydroxytetradecanoyl)glucosamine → UMP + Lipid X in the cytosol_0. UDP-2,3-bis(3-hydroxytetradecanoyl)glucosamine diphosphatase (EC 3.6.1.54), encoded by unknown gene.
- H2O + Phosphoenolpyruvate + D-Arabinose5-phosphate → Phosphate + H+ + 3-Deoxy-D-manno-octulosonate8-phosphate in the cytosol_0. 2-Dehydro-3-deoxy-D-octonate-8-phosphate (EC 2.5.1.55, 4.1.2.16), encoded by kb|g.1754.peg.1028.
- H2O + 3-Deoxy-D-manno-octulosonate8-phosphate → Phosphate + H+ + KDO in the cytosol_0. 3-Deoxy-D-manno-octulosonate-8-phosphate 8-phosphohydrolase (EC 3.1.3.45), encoded by kb|g.1754.peg.1156.
- CTP + KDO → PPi + CMP-KDO in the cytosol_0. CTP:3-deoxy-D-manno-octulosonate cytidylyltransferase (EC 2.7.7.38), encoded by kb|g.1754.peg.2888.
- Sedoheptulose7-phosphate → D-Glycero-D-manno-heptose7-phosphate in the cytosol_0. sedoheptulose 7-phosphate isomerase (EC 5.3.1.28), encoded by unknown gene.
- ATP + D-Glycero-D-manno-heptose7-phosphate → ADP + D-Glycero-D-manno-heptose1-7-bisphosphate in the cytosol_0. D-glycero-D-manno-heptose 7-phosphate kinase (EC 2.7.1.167), encoded by unknown gene.
- H2O + D-Glycero-D-manno-heptose1-7-bisphosphate → Phosphate + H+ + D-Glycero-D-manno-heptose1-phosphate in the cytosol_0. D-glycero-D-manno-heptose 1,7-bisphosphate phosphatase (EC 3.1.3.82), encoded by unknown gene.
- ATP + D-Glycero-D-manno-heptose1-phosphate → PPi + ADP-D-glycero-D-manno-heptose in the cytosol_0. D-glycero-D-manno-hepose 1-phosphate adenyltransferase (EC 2.7.7.70), encoded by unknown gene.
- ADP-D-glycero-D-manno-heptose → ADP-L-glycero-D-manno-heptose in the cytosol_0. ADP-D-glycero-D-manno-heptose 6-epimerase (EC 5.1.3.20), encoded by unknown gene.

Genes: kb|g.1754.peg.2305, kb|g.1754.peg.598, kb|g.1754.peg.1028, kb|g.1754.peg.1156, kb|g.1754.peg.1519, kb|g.1754.peg.322, kb|g.1754.peg.2888, kb|g.1754.peg.439, kb|g.1754.peg.2660